One subsystem of Slophii42_110 (maureencarey/paradigm), a genome-scale metabolic model of an organism or community that the file does not name: 44 reactions and 18 genes.
The model file names no subsystems; reactions are grouped by the subsystem or pathway that their identifiers have in BiGG, VMH, KEGG or MetaCyc, so a group may be only a fragment of its pathway.

1. 2-acyl-glycerophospho-glycerol acyltransferase (n-C12:0)
   2-Acyl-sn-glycero-3-phosphoglycerol (n-C12:0) + ATP + Dodecanoate (n-C12:0) -> AMP + Phosphatidylglycerol (didodecanoyl, n-C12:0) + Diphosphate  (cytoplasm)
   Genes: SLOPH_1331-t26_1-p1

2. 2-acyl-glycerophospho-glycerol acyltransferase (n-C14:1)
   2-Acyl-sn-glycero-3-phosphoglycerol (n-C14:1) + ATP + Tetradecenoate (n-C14:1) -> AMP + Phosphatidylglycerol (ditetradec-7-enoyl, n-C14:1) + Diphosphate  (cytoplasm)
   Genes: SLOPH_1331-t26_1-p1

3. 2-acyl-glycerophospho-glycerol acyltransferase (n-C18:0)
   2-Acyl-sn-glycero-3-phosphoglycerol (n-C18:0) + ATP + Octadecanoate (n-C18:0) -> AMP + Phosphatidylglycerol (dioctadecanoyl, n-C18:0) + Diphosphate  (cytoplasm)
   Genes: SLOPH_1331-t26_1-p1

4. CDP-diacylglycerol synthetase (n-C16:1), EC 2.7.7.41
   CTP + H+ + 1,2-dihexadec-9-enoyl-sn-glycerol 3-phosphate -> CDP-1,2-dihexadec-9-enoylglycerol + Diphosphate  (cytoplasm)
   Genes: SLOPH_1430-t26_1-p1

5. Glycerophosphodiester phosphodiesterase (Glycerophosphoethanolamine), EC 3.1.4.2, 3.1.4.46
   Sn-Glycero-3-phosphoethanolamine + H2O -> Ethanolamine + Glycerol 3-phosphate + H+  (cytoplasm)
   Genes: SLOPH_401-t26_1-p1

6. Ethanolamine kinase, EC 2.7.1.82
   ATP + Ethanolamine -> ADP + Ethanolamine phosphate + H+  (cytoplasm)
   Genes: SLOPH_207

7. Phosphoethanolamine cytidyltransferase, EC 2.7.7.14
   CTP + Ethanolamine phosphate + H+ -> CDPethanolamine + Diphosphate  (cytoplasm)
   Genes: SLOPH_1436-t26_1-p1

8. CDP-ethanolamine: diacylglycerol ethanolamine phosphotransferase (18:0/18:1(9Z))
   1,2-Diacyl-sn-glycerol (1-octadecanoyl,2-(9Z)-octadecenoyl, 18:0/18:1(9Z)) + CDPethanolamine -> CMP + H+ + Phosphatidylethanolamine (18:0/18:1(9Z))  (cytoplasm)
   Genes: SLOPH_193-t26_1-p1

9. CDP-ethanolamine: diacylglycerol ethanolamine phosphotransferase (18:1(11Z)/18:1(9Z))
   1,2-Diacyl-sn-glycerol (1-(11Z)-octadecenoyl,2-(9Z)-octadecenoyl, 18:1(11Z)/18:1(9Z)) + CDPethanolamine -> CMP + H+ + Phosphatidylethanolamine (18:1(11Z)/18:1(9Z))  (cytoplasm)
   Genes: SLOPH_193-t26_1-p1

10. CDP-ethanolamine: diacylglycerol ethanolamine phosphotransferase (18:1(9Z)/18:1(9Z))
   1,2-Diacyl-sn-glycerol (1,2-di-(9Z)-octadecenoyl, 18:1(9Z)/18:1(9Z)) + CDPethanolamine -> CMP + H+ + Phosphatidylethanolamine (18:1(9Z)/18:1(9Z))  (cytoplasm)
   Genes: SLOPH_193-t26_1-p1

11. Glycerol 3 phosphate dehydrogenase  menaquinone 7
   Glycerol 3-phosphate + Menaquinone 7 -> Dihydroxyacetone phosphate + Menaquinol 7  (cytoplasm)
   Genes: SLOPH_1357-t26_1-p1

12. Glycerol 3 phosphate dehydrogenase  NAD, EC 1.1.1.94, 1.1.1.8
   Dihydroxyacetone phosphate + H+ + NADH -> Glycerol 3-phosphate + NAD+  (cytoplasm)
   Genes: SLOPH_1386-t26_1-p1 or SLOPH_400

13. Glycerol-3-phosphate oxidase, EC 1.1.3.21
   Dihydroxyacetone phosphate + Hydrogen peroxide -> Glycerol 3-phosphate + O2  (cytoplasm)
   Genes: SLOPH_1357-t26_1-p1

14. Phosphatidylserine decarboxylase (n-C12:0), EC 4.1.1.65
   H+ + Phosphatidylserine (didodecanoyl, n-C12:0) -> CO2 + Phosphatidylethanolamine (didodecanoyl, n-C12:0)  (cytoplasm)
   Genes: SLOPH_1435-t26_1-p1

15. Phosphatidylserine decarboxylase (n-C16:0), EC 4.1.1.65
   H+ + Phosphatidylserine (dihexadecanoyl, n-C16:0) -> CO2 + Phosphatidylethanolamine (dihexadecanoyl, n-C16:0)  (cytoplasm)
   Genes: SLOPH_1435-t26_1-p1

16. CDP-diacylglycerol synthetase (18:1(9Z)/16:0)
   CTP + 3 H+ + 1-(9Z)-octadecenoyl,2-hexadecanoyl-sn-glycerol 3-phosphate -> CDP-1-(11Z)-octadecenoyl,2-hexadecanoyl-sn-glycerol + Diphosphate  (cytoplasm)
   Genes: SLOPH_1430-t26_1-p1

17. 2-acyl-glycerophospho-ethanolamine acyltransferase (n-C14:0)
   2-Acyl-sn-glycero-3-phosphoethanolamine (n-C14:0) + ATP + Tetradecanoate (n-C14:0) -> AMP + Phosphatidylethanolamine (ditetradecanoyl, n-C14:0) + Diphosphate  (cytoplasm)
   Genes: SLOPH_1331-t26_1-p1

18. 2-acyl-glycerophospho-ethanolamine acyltransferase (n-C16:0), EC 2.3.1.40
   2-Acyl-sn-glycero-3-phosphoethanolamine (n-C16:0) + ATP + Hexadecanoate (n-C16:0) -> AMP + Phosphatidylethanolamine (dihexadecanoyl, n-C16:0) + Diphosphate  (cytoplasm)
   Genes: SLOPH_1331-t26_1-p1

19. 2-acyl-glycerophospho-glycerol acyltransferase (n-C16:1)
   2-Acyl-sn-glycero-3-phosphoglycerol (n-C16:1) + ATP + Hexadecenoate (n-C16:1) -> AMP + Phosphatidylglycerol (dihexadec-9-enoyl, n-C16:1) + Diphosphate  (cytoplasm)
   Genes: SLOPH_1331-t26_1-p1

20. CDP-diacylglycerol synthetase (n-C12:0), EC 2.7.7.41
   CTP + H+ + 1,2-didodecanoyl-sn-glycerol 3-phosphate -> CDP-1,2-didodecanoylglycerol + Diphosphate  (cytoplasm)
   Genes: SLOPH_1430-t26_1-p1

21. CDP-diacylglycerol synthetase (n-C14:1), EC 2.7.7.41
   CTP + H+ + 1,2-ditetradec-7-enoyl-sn-glycerol 3-phosphate -> CDP-1,2-ditetradec-7-enoylglycerol + Diphosphate  (cytoplasm)
   Genes: SLOPH_1430-t26_1-p1

22. CDP-diacylglycerol synthetase (n-C16:0), EC 2.7.7.41
   CTP + H+ + 1,2-dihexadecanoyl-sn-glycerol 3-phosphate -> CDP-1,2-dihexadecanoylglycerol + Diphosphate  (cytoplasm)
   Genes: SLOPH_1430-t26_1-p1

23. Phosphatidylserine decarboxylase (n-C14:0)
   H+ + Phosphatidylserine (ditetradecanoyl, n-C14:0) -> CO2 + Phosphatidylethanolamine (ditetradecanoyl, n-C14:0)  (cytoplasm)
   Genes: SLOPH_1435-t26_1-p1

24. Phosphatidylserine decarboxylase (n-C16:1), EC 4.1.1.65
   H+ + Phosphatidylserine (dihexadec-9-enoyl, n-C16:1) -> CO2 + Phosphatidylethanolamine (dihexadec-9enoyl, n-C16:1)  (cytoplasm)
   Genes: SLOPH_1435-t26_1-p1

25. 2-acyl-glycerophospho-ethanolamine acyltransferase (n-C14:1)
   2-Acyl-sn-glycero-3-phosphoethanolamine (n-C14:1) + ATP + Tetradecenoate (n-C14:1) -> AMP + Phosphatidylethanolamine (ditetradec-7-enoyl, n-C14:1) + Diphosphate  (cytoplasm)
   Genes: SLOPH_1331-t26_1-p1

26. 2-acyl-glycerophospho-glycerol acyltransferase (n-C16:0)
   2-Acyl-sn-glycero-3-phosphoglycerol (n-C16:0) + ATP + Hexadecanoate (n-C16:0) -> AMP + Phosphatidylglycerol (dihexadecanoyl, n-C16:0) + Diphosphate  (cytoplasm)
   Genes: SLOPH_1331-t26_1-p1

27. CDP-diacylglycerol synthetase (n-C14:0), EC 2.7.7.41
   CTP + H+ + 1,2-ditetradecanoyl-sn-glycerol 3-phosphate -> CDP-1,2-ditetradecanoylglycerol + Diphosphate  (cytoplasm)
   Genes: SLOPH_1430-t26_1-p1

28. Phosphatidylserine decarboxylase (n-C18:1), EC 4.1.1.65
   H+ + Phosphatidylserine (dioctadec-11-enoyl, n-C18:1) -> CO2 + Phosphatidylethanolamine (dioctadec-11-enoyl, n-C18:1)  (cytoplasm)
   Genes: SLOPH_1435-t26_1-p1

29. CDP-diacylglycerol synthetase (18:1(11Z)/16:0)
   CTP + 3 H+ + 1-(11Z)-octadecenoyl,2-hexadecanoyl-sn-glycerol 3-phosphate -> CDP-1-(9Z)-octadecenoyl,2-hexadecanoyl-sn-glycerol + Diphosphate  (cytoplasm)
   Genes: SLOPH_1430-t26_1-p1

30. 2-acyl-glycerophospho-ethanolamine acyltransferase (n-C12:0)
   2-Acyl-sn-glycero-3-phosphoethanolamine (n-C12:0) + ATP + Dodecanoate (n-C12:0) -> AMP + Phosphatidylethanolamine (didodecanoyl, n-C12:0) + Diphosphate  (cytoplasm)
   Genes: SLOPH_1331-t26_1-p1

31. 2-acyl-glycerophospho-ethanolamine acyltransferase (n-C16:1)
   2-Acyl-sn-glycero-3-phosphoethanolamine (n-C16:1) + ATP + Hexadecenoate (n-C16:1) -> AMP + Phosphatidylethanolamine (dihexadec-9enoyl, n-C16:1) + Diphosphate  (cytoplasm)
   Genes: SLOPH_1331-t26_1-p1

32. 2-acyl-glycerophospho-ethanolamine acyltransferase (n-C18:0), EC 2.3.1.40
   2-Acyl-sn-glycero-3-phosphoethanolamine (n-C18:0) + ATP + Octadecanoate (n-C18:0) -> AMP + Phosphatidylethanolamine (dioctadecanoyl, n-C18:0) + Diphosphate  (cytoplasm)
   Genes: SLOPH_1331-t26_1-p1

33. 2-acyl-glycerophospho-ethanolamine acyltransferase (n-C18:1)
   2-Acyl-sn-glycero-3-phosphoethanolamine (n-C18:1) + ATP + Octadecenoate (n-C18:1) -> AMP + Phosphatidylethanolamine (dioctadec-11-enoyl, n-C18:1) + Diphosphate  (cytoplasm)
   Genes: SLOPH_1331-t26_1-p1

34. 2-acyl-glycerophospho-glycerol acyltransferase (n-C14:0)
   2-Acyl-sn-glycero-3-phosphoglycerol (n-C14:0) + ATP + Tetradecanoate (n-C14:0) -> AMP + Phosphatidylglycerol (ditetradecanoyl, n-C14:0) + Diphosphate  (cytoplasm)
   Genes: SLOPH_1331-t26_1-p1

35. 2-acyl-glycerophospho-glycerol acyltransferase (n-C18:1)
   2-Acyl-sn-glycero-3-phosphoglycerol (n-C18:1) + ATP + Octadecenoate (n-C18:1) -> AMP + Phosphatidylglycerol (dioctadec-11-enoyl, n-C18:1) + Diphosphate  (cytoplasm)
   Genes: SLOPH_1331-t26_1-p1

36. CDP-diacylglycerol synthetase (n-C18:0), EC 2.7.7.41
   CTP + H+ + 1,2-dioctadecanoyl-sn-glycerol 3-phosphate -> CDP-1,2-dioctadecanoylglycerol + Diphosphate  (cytoplasm)
   Genes: SLOPH_1430-t26_1-p1

37. CDP-diacylglycerol synthetase (n-C18:1), EC 2.7.7.41
   CTP + H+ + 1,2-dioctadec-11-enoyl-sn-glycerol 3-phosphate -> CDP-1,2-dioctadec-11-enoylglycerol + Diphosphate  (cytoplasm)
   Genes: SLOPH_1430-t26_1-p1

38. Glycerophosphodiester phosphodiesterase (Glycerophosphocholine), EC 3.1.4.2, 3.1.4.46
   Sn-Glycero-3-phosphocholine + H2O -> Choline + Glycerol 3-phosphate + H+  (cytoplasm)
   Genes: SLOPH_401-t26_1-p1

39. Choline kinase, EC 2.7.1.32
   ATP + Choline -> ADP + Choline phosphate + H+  (cytoplasm)
   Genes: SLOPH_205

40. Choline phosphate cytididyltransferase, EC 2.7.7.15
   Choline phosphate + CTP + H+ -> CDPcholine + Diphosphate  (cytoplasm)
   Genes: SLOPH_206-t26_1-p1

41. Phosphatidylserine decarboxylase (n-C18:0), EC 4.1.1.65
   H+ + Phosphatidylserine (dioctadecanoyl, n-C18:0) -> CO2 + Phosphatidylethanolamine (dioctadecanoyl, n-C18:0)  (cytoplasm)
   Genes: SLOPH_1435-t26_1-p1

42. Phosphatidylinositol synthase (Homo sapiens), EC 2.7.8.11
   CDP-diacylglycerol(2-) + Myo-Inositol -> CMP + H+ + 1-phosphatidyl-1D-myo-inositol(1-)  (cytoplasm)
   Genes: SLOPH_2224 or SLOPH_2226

43. Phosphatidylinositol 4-kinase, EC 2.7.1.67
   ATP + 1-phosphatidyl-1D-myo-inositol(1-) -> ADP + H+ + 1-phosphatidyl-1D-myo-inositol 4-phosphate(3-)  (cytoplasm)
   Genes: SLOPH_1439 or SLOPH_1432 or SLOPH_683

44. Phosphatidylinositol 4-phosphate 5-kinase, EC 2.7.1.68
   ATP + 1-phosphatidyl-1D-myo-inositol 4-phosphate(3-) -> ADP + H+ + Phosphatidylinositol 4,5-bisphosphate  (cytoplasm)
   Genes: SLOPH_1434

Genes: SLOPH_1331-t26_1-p1, SLOPH_1430-t26_1-p1, SLOPH_401-t26_1-p1, SLOPH_1435-t26_1-p1, SLOPH_193-t26_1-p1, SLOPH_1357-t26_1-p1, SLOPH_1436-t26_1-p1, SLOPH_206-t26_1-p1, SLOPH_1386-t26_1-p1, SLOPH_400, SLOPH_1439, SLOPH_1432, SLOPH_683, SLOPH_205, SLOPH_1434, SLOPH_2224, SLOPH_2226, SLOPH_207

Subsystem: Glycerophospholipid metabolism